Glycine, serine and threonine metabolism in Pseudomonas aeruginosa PAO1
Subsystem of Pseudomonas_aeruginosa_PAO1_SEED_model (cdanielmachado/carveme_paper), a genome-scale metabolic model of Pseudomonas aeruginosa PAO1. It holds 31 reactions and 66 genes.
The model file names no subsystems; reactions are grouped by the subsystem or pathway that their identifiers have in BiGG, VMH, KEGG or MetaCyc, so a group may be only a fragment of its pathway.

1. ATP:L-aspartate 4-phosphotransferase, EC 2.7.2.4
   ATP + L-Aspartate ⇌ ADP + 4-Phospho-L-aspartate  (cytosol_0)
   Genes: (lysC [PA0904] or lysC [NP_249595.1]) or (argB [NP_254010.1] or argB [PA5323])

2. L-Aspartate-4-semialdehyde:NADP+ oxidoreductase (phosphorylating), EC 1.2.1.11
   NADPH + H+ + 4-Phospho-L-aspartate → NADP + Phosphate + L-Aspartate4-semialdehyde  (cytosol_0)
   Genes: (PA3116 [NP_251806.1] or asd [PA3117] or asd [NP_251807.1] or PA3307) or (PA3116 [NP_251806.1] or asd [PA3117] or asd [NP_251807.1] or PA3307)

3. L-Homoserine:NAD+ oxidoreductase, EC 1.1.1.3
   NAD + L-Homoserine ⇌ NADH + H+ + L-Aspartate4-semialdehyde  (cytosol_0)
   Genes: (hom [PA3736] or hom [NP_252425.1]) or (hom [NP_252425.1] or hom [PA3736])

4. L-Homoserine:NADP+ oxidoreductase, EC 1.1.1.3
   NADP + L-Homoserine ⇌ NADPH + H+ + L-Aspartate4-semialdehyde  (cytosol_0)
   Genes: (hom [NP_252425.1] or hom [PA3736]) or (hom [PA3736] or hom [NP_252425.1])

5. ATP:(R)-glycerate 3-phosphotransferase, EC 2.7.1.31
   ATP + Glycerate ⇌ ADP + H+ + 3-Phosphoglycerate  (cytosol_0)
   Genes: PA1499 or PA1052 or pdxY [PA5516]

6. 3-Phospho-D-glycerate:NAD+ 2-oxidoreductase, EC 1.1.1.95
   NAD + 3-Phosphoglycerate ⇌ NADH + H+ + 3-Phosphonooxypyruvate  (cytosol_0)
   Genes: PA1296 or serA [NP_249007.1] or serA [PA0316]

7. 3-Phosphoserine:2-oxoglutarate aminotransferase, EC 2.6.1.52
   2-Oxoglutarate + phosphoserine ⇌ L-Glutamate + 3-Phosphonooxypyruvate  (cytosol_0)
   Genes: serC [PA3167]

8. D-Glycerate:NADP+ 2-oxidoreductase, EC 1.1.1.79, 1.1.1.81
   NADP + Glycerate ⇌ NADPH + H+ + Hydroxypyruvate  (cytosol_0)
   Genes: PA3896 or PA3896

9. D Glycerate NAD plus 2 oxidoreductase, EC 1.1.1.26, 1.1.1.29, 1.1.1.81
   NAD + Glycerate ⇌ NADH + H+ + Hydroxypyruvate  (cytosol_0)
   Genes: PA3896 or PA3896 or (hprA [NP_253316.1] or hprA [PA4626]) or PA3896

10. ATP:L-homoserine O-phosphotransferase, EC 2.7.1.39
   ATP + L-Homoserine ⇌ ADP + H+ + O-Phospho-L-homoserine  (cytosol_0)
   Genes: thrB [PA5495] or thrB [NP_254182.1] or thrH [PA1757]

11. O phospho L homoserine phosphate lyase adding waterL threonine forming, EC 4.2.3.1, 4.2.99.2
   H2O + O-Phospho-L-homoserine → Phosphate + L-Threonine  (cytosol_0)
   Genes: thrC [PA3735] or thrC [NP_252424.1]

12. L threonine ammonia lyase 2 oxobutanoate forming, EC 4.3.1.19
   L-Threonine → NH3 + 2-Oxobutyrate  (cytosol_0)
   Genes: (ilvA1 [PA0331] or ilvA2 [PA1326]) or (ilvA2 [NP_250017.1] or ilvA1 [NP_249022.1])

13. L threonine acetaldehyde lyase glycine forming, EC 4.1.2.5
   L-Threonine ⇌ Glycine + Acetaldehyde  (cytosol_0)
   Genes: ltaA [PA5413] or PA0902

14. 5,10-Methylenetetrahydrofolate:glycine hydroxymethyltransferase, EC 2.1.2.1
   H2O + Glycine + 5-10-Methylenetetrahydrofolate ⇌ L-Serine + Tetrahydrofolate  (cytosol_0)
   Genes: (glyA2 [NP_251134.1] or glyA3 [PA4602] or glyA1 [PA5415] or glyA1 [NP_254102.1] or glyA2 [PA2444] or glyA3 [NP_253292.1]) or arnA [PA3554]

15. L-serine ammonia-lyase, EC 4.2.1.13, 4.3.1.17, 4.3.1.19
   L-Serine → NH3 + Pyruvate  (cytosol_0)
   Genes: (sdaB [NP_254066.1] or sdaA [NP_251133.1]) or ((sdaA [PA2443] or sdaB [PA5379]) and (sdaB [PA5379] or sdaA [PA2443]))

16. L serine hydro lyase adding hydrogen sulfide L cysteine forming, EC 4.2.1.22
   L-Serine + H+ + H2S ⇌ H2O + L-Cysteine  (cytosol_0)
   Genes: PA0399 [NP_249090.1] or PA0399

17. L serine hydro lyase adding 1 C indol 3 ylglycerol 3 phosphate L tryptophan and glyceraldehyde 3 phosphate forming, EC 4.2.1.20
   L-Serine + Indoleglycerol phosphate → H2O + L-Tryptophan + Glyceraldehyde3-phosphate  (cytosol_0)
   Genes: (trpB [PA0036] and trpA [PA0035]) or hemB [PA5243]

18. S aminomethyldihydrolipoylprotein 6S tetrahydrofolate aminomethyltransferase ammonia forming, EC 2.1.2.10
   Tetrahydrofolate + S-Aminomethyldihydrolipoylprotein → NH3 + 5-10-Methylenetetrahydrofolate + Dihydrolipolprotein  (cytosol_0)
   Genes: ((gcvH2 [PA2446] or gcvH1 [PA5214]) and (gcvT2 [PA2442] or gcvT1 [PA5215])) or (purN [PA0944] or purN [NP_249635.1] or purT [NP_252440.1])

19. dihydrolipoylprotein:NAD+ oxidoreductase, EC 1.8.1.4
   NAD + Dihydrolipolprotein ⇌ NADH + H+ + Lipoylprotein  (cytosol_0)
   Genes: (lpd3 [PA4829] or lpd3 [NP_253516.1]) or ((gcvH2 [PA2446] or gcvH1 [PA5214]) and (gcvP2 [PA2445] or gcvP1 [PA5213])) or ((gcvH1 [PA5214] or gcvH2 [PA2446]) and unknown genes

20. glycine lipoylprotein oxidoreductase decarboxylating and acceptor aminomethylating, EC 1.4.4.2
   Glycine + H+ + Lipoylprotein → CO2 + S-Aminomethyldihydrolipoylprotein  (cytosol_0)
   Genes: gcvP1 [PA5213] or gcvP2 [PA2445]

21. glycine oxygen oxidoreductase deaminating, EC 1.4.3.19, 1.4.3.2, 1.4.3.3
   H2O + O2 + Glycine → NH3 + H2O2 + Glyoxalate  (cytosol_0)
   Genes: PA4548

22. L-Arginine:glycine amidinotransferase, EC 2.1.4.1
   Glycine + L-Arginine ⇌ Ornithine + Glycocyamine  (cytosol_0)
   Genes: tal [PA2796]

23. O phospho L serine phosphohydrolase, EC 3.1.3.3
   H2O + phosphoserine → Phosphate + L-Serine  (cytosol_0)
   Genes: PA1089 or PA0335 or PA4960 or thrH [NP_250448.1] or pchP [PA5292] or thrH [PA1757] or PA3255 or PA4960 [NP_253647.1] or PA5547 or PA1143

24. rxn12191, EC 1.1.1.-, 1.1.1.1
   NADP + Choline ⇌ NADPH + H+ + Betaine aldehyde  (cytosol_0)
   Genes: PA1991 or PA2275 [NP_250965.1] or adhC [NP_252319.1] or PA2158 [NP_250848.1] or PA2188 [NP_250878.1] or PA5186 or PA4097 [NP_252786.1] or adhA [PA5427] or PA2119 or PA1146 or PA2275 or adhA [NP_254114.1] or PA2119 [NP_250809.1]

25. p-cumic alcohol:NAD+ oxidoreductase, EC 1.2.1.8
   H2O + NAD + Betaine aldehyde → NADH + 2 H+ + BET  (cytosol_0)
   Genes: betB [NP_254060.1] or betB [PA5373]

26. p-Cumic alcohol:NADP+ oxidoreductase, EC 1.2.1.8
   H2O + NADP + Betaine aldehyde → NADPH + 2 H+ + BET  (cytosol_0)
   Genes: betB [NP_254060.1] or betB [PA5373]

27. choline dehydrogenase, EC 1.1.1.1
   NAD + Choline ⇌ NADH + H+ + Betaine aldehyde  (cytosol_0)
   Genes: (betA [NP_254059.1] or betA [PA5372]) or (PA2188 [NP_250878.1] or adhC [NP_252319.1] or PA2158 [NP_250848.1] or PA2275 [NP_250965.1] or PA1991 or PA2275 or adhA [NP_254114.1] or PA2119 [NP_250809.1] or PA1146 or PA4097 [NP_252786.1] or PA5186 or PA2119 or adhA [PA5427])

28. L cystathionine cysteine lyase deaminating 2 oxobutanoate forming, EC 4.4.1.1
   H2O + Cystathionine → NH3 + L-Cysteine + 2-Oxobutyrate  (cytosol_0)
   Genes: PA0400 or PA0400 [NP_249091.1]

29. D-serine ammonia-lyase, EC 4.3.1.18
   D-Serine → NH3 + Pyruvate  (cytosol_0)
   Genes: dsdA [NP_252047.1] or dsdA [PA3357]

30. Creatine amidinohydrolase, EC 3.5.3.3
   H2O + Creatine ⇌ Urea + Sarcosine  (cytosol_0)
   Genes: gbuA [PA1421] or gbuA [NP_250112.1]

31. Sarcosine:oxygen oxidoreductase (demethylating), EC 1.5.3.1
   H2O + O2 + Sarcosine → H2O2 + Glycine + Formaldehyde  (cytosol_0)
   Genes: soxB [PA5416] and soxA [PA5418]

Genes: betB, sdaB, sdaA, lpd3, gcvH2, gcvH1, gcvP2, gcvP1, lysC, argB, PA1499, PA1052, pdxY, glyA2, glyA3, glyA1, arnA, PA4548, soxB, soxA, hom, PA3116, asd, PA3307, ilvA1, ilvA2, PA3896, thrB, thrH, tal, PA1089, PA0335, PA4960, pchP, PA3255, PA5547, PA1143, PA1991, PA2275, adhC, PA2158, PA2188, PA5186, PA4097, adhA, PA2119, PA1146, thrC, PA0399, PA1296, serA, gcvT2, gcvT1, purN, purT, PA0400, dsdA, ltaA, PA0902, gbuA, hprA, betA, trpB, trpA, hemB, serC